Reactions with no subsystem in an organism or community that the file does not name
Subsystem of bin11_IDBA_re-assembly_contigs.fa_assembly.RAST.mdl (vicru93/Community-scale-metabolic-modelling-in-AD), a genome-scale metabolic model of an organism or community that the file does not name. It holds 85 reactions and 94 genes.

1. FACOAL160(ISO), EC 6.2.1.3
   ATP + CoA + fa6 -> PPi + AMP + fa6coa  (cytosol)
   Genes: bin11_IDBA_re-assembly_contigs.fa_assembly.RAST.CDS.345 and bin11_IDBA_re-assembly_contigs.fa_assembly.RAST.CDS.345_mRNA

2. isohexadecanoyl-CDPdiacylglycerol-serine O-phosphatidyltransferase, EC 2.7.8.8
   L-Serine + CDP-1,2-diisohexadecanoylglycerol -> CMP + 2 H+ + Diisohexadecanoylphosphatidylserine  (cytosol)
   Genes: bin11_IDBA_re-assembly_contigs.fa_assembly.RAST.CDS.430 and bin11_IDBA_re-assembly_contigs.fa_assembly.RAST.CDS.430_mRNA

3. isohexadecanoyl-phosphatidylserine decarboxylase, EC 4.1.1.65
   2 H+ + Diisohexadecanoylphosphatidylserine -> CO2 + Diisohexadecanoylphosphatidylethanolamine  (cytosol)
   Genes: bin11_IDBA_re-assembly_contigs.fa_assembly.RAST.CDS.429_mRNA and bin11_IDBA_re-assembly_contigs.fa_assembly.RAST.CDS.429

4. isotetradecanoyl-CDPdiacylglycerol-serine O-phosphatidyltransferase, EC 2.7.8.8
   L-Serine + CDP-1,2-diisotetradecanoylglycerol -> CMP + 2 H+ + Diisotetradecanoylphosphatidylserine  (cytosol)
   Genes: bin11_IDBA_re-assembly_contigs.fa_assembly.RAST.CDS.430 and bin11_IDBA_re-assembly_contigs.fa_assembly.RAST.CDS.430_mRNA

5. isotetradecanoyl-phosphatidylserine decarboxylase, EC 4.1.1.65
   2 H+ + Diisotetradecanoylphosphatidylserine -> CO2 + Diisotetradecanoylphosphatidylethanolamine  (cytosol)
   Genes: bin11_IDBA_re-assembly_contigs.fa_assembly.RAST.CDS.429_mRNA and bin11_IDBA_re-assembly_contigs.fa_assembly.RAST.CDS.429

6. Methyltransferase, EC 2.1.1.-
   S-Adenosyl-L-methionine + Tetrahydropteroyltri-L-glutamate -> S-Adenosyl-homocysteine + H+ + 5-Methyltetrahydropteroyltri-L-glutamate  (cytosol)
   Genes: bin11_IDBA_re-assembly_contigs.fa_assembly.RAST.CDS.49 and bin11_IDBA_re-assembly_contigs.fa_assembly.RAST.CDS.49_mRNA

7. rxn11940
   H2O + NAD + Mg-Protoporphyrin IX 13-monomethyl ester <-> NADH + H+ + 13(1)-Hydroxy-Mg-protoporphyrin IX 13-monomethyl ester  (cytosol)
   Genes: bin11_IDBA_re-assembly_contigs.fa_assembly.RAST.CDS.2296 and bin11_IDBA_re-assembly_contigs.fa_assembly.RAST.CDS.2297_mRNA and bin11_IDBA_re-assembly_contigs.fa_assembly.RAST.CDS.2748 and bin11_IDBA_re-assembly_contigs.fa_assembly.RAST.CDS.2296_mRNA and bin11_IDBA_re-assembly_contigs.fa_assembly.RAST.CDS.2297 and bin11_IDBA_re-assembly_contigs.fa_assembly.RAST.CDS.2748_mRNA

8. rxn11941
   NAD + 13(1)-Hydroxy-Mg-protoporphyrin IX 13-monomethyl ester <-> NADH + H+ + 13(1)-Oxo-Mg-protoporphyrin IX 13-monomethyl ester  (cytosol)
   Genes: bin11_IDBA_re-assembly_contigs.fa_assembly.RAST.CDS.2296 and bin11_IDBA_re-assembly_contigs.fa_assembly.RAST.CDS.2297_mRNA and bin11_IDBA_re-assembly_contigs.fa_assembly.RAST.CDS.2748 and bin11_IDBA_re-assembly_contigs.fa_assembly.RAST.CDS.2296_mRNA and bin11_IDBA_re-assembly_contigs.fa_assembly.RAST.CDS.2297 and bin11_IDBA_re-assembly_contigs.fa_assembly.RAST.CDS.2748_mRNA

9. rxn11942
   NAD + 13(1)-Oxo-Mg-protoporphyrin IX 13-monomethyl ester <-> NADH + 2 H+ + Divinylprotochlorophyllide  (cytosol)
   Genes: bin11_IDBA_re-assembly_contigs.fa_assembly.RAST.CDS.2296 and bin11_IDBA_re-assembly_contigs.fa_assembly.RAST.CDS.2297_mRNA and bin11_IDBA_re-assembly_contigs.fa_assembly.RAST.CDS.2748 and bin11_IDBA_re-assembly_contigs.fa_assembly.RAST.CDS.2296_mRNA and bin11_IDBA_re-assembly_contigs.fa_assembly.RAST.CDS.2297 and bin11_IDBA_re-assembly_contigs.fa_assembly.RAST.CDS.2748_mRNA

10. Gly-Phe aminopeptidase, EC 3.4.11.2
   H2O + Gly-Phe <-> Glycine + L-Phenylalanine  (cytosol)
   Genes: bin11_IDBA_re-assembly_contigs.fa_assembly.RAST.CDS.1542_mRNA and bin11_IDBA_re-assembly_contigs.fa_assembly.RAST.CDS.1542

11. aminopeptidase, EC 3.4.13.18
   H2O + L-alanylglycine <-> Glycine + L-Alanine  (cytosol)
   Genes: bin11_IDBA_re-assembly_contigs.fa_assembly.RAST.CDS.1542_mRNA and bin11_IDBA_re-assembly_contigs.fa_assembly.RAST.CDS.1542

12. Gly-Try aminopeptidase, EC 3.4.11.2
   H2O + Gly-Tyr <-> Glycine + L-Tyrosine  (cytosol)
   Genes: bin11_IDBA_re-assembly_contigs.fa_assembly.RAST.CDS.1542_mRNA and bin11_IDBA_re-assembly_contigs.fa_assembly.RAST.CDS.1542

13. aminopeptidase, EC 3.4.13.18
   H2O + Gly-Gln <-> Glycine + L-Glutamine  (cytosol)
   Genes: bin11_IDBA_re-assembly_contigs.fa_assembly.RAST.CDS.1542_mRNA and bin11_IDBA_re-assembly_contigs.fa_assembly.RAST.CDS.1542

14. Gly-Cys aminopeptidase, EC 3.4.11.2
   H2O + Gly-Cys <-> Glycine + L-Cysteine  (cytosol)
   Genes: bin11_IDBA_re-assembly_contigs.fa_assembly.RAST.CDS.1542_mRNA and bin11_IDBA_re-assembly_contigs.fa_assembly.RAST.CDS.1542

15. Protein synthesis (B. subtilis)
   0.760143 L-Alanine + 27.7021 H2O + 35.617 ATP + 0.437749 L-Arginine + 0.356744 L-Asparagine + 0.356744 L-Aspartate + 0.135503 L-Cysteine + 0.38947 L-Glutamine + 0.38947 L-Glutamate + 0.9066 Glycine + 0.140237 L-Histidine + 0.429905 L-Isoleucine + 0.666697 L-Leucine + 0.507799 L-Lysine + 0.227461 L-Methionine + 0.274117 L-Phenylalanine + 0.327128 L-Proline + 0.319284 L-Serine + 0.375405 L-Threonine + 0.0841142 L-Tryptophan + 0.204066 L-Tyrosine + 0.626262 L-Valine -> Protein + 35.617 ADP + 35.617 Phosphate + 35.617 H+  (cytosol)
   Genes: bin11_IDBA_re-assembly_contigs.fa_assembly.RAST.CDS.1507 and bin11_IDBA_re-assembly_contigs.fa_assembly.RAST.CDS.912_mRNA and bin11_IDBA_re-assembly_contigs.fa_assembly.RAST.CDS.185_mRNA and bin11_IDBA_re-assembly_contigs.fa_assembly.RAST.CDS.2395_mRNA and bin11_IDBA_re-assembly_contigs.fa_assembly.RAST.CDS.2392_mRNA and bin11_IDBA_re-assembly_contigs.fa_assembly.RAST.CDS.2092_mRNA and bin11_IDBA_re-assembly_contigs.fa_assembly.RAST.CDS.2667_mRNA and bin11_IDBA_re-assembly_contigs.fa_assembly.RAST.CDS.649 and bin11_IDBA_re-assembly_contigs.fa_assembly.RAST.CDS.3224 and bin11_IDBA_re-assembly_contigs.fa_assembly.RAST.CDS.2395 and bin11_IDBA_re-assembly_contigs.fa_assembly.RAST.CDS.186 and bin11_IDBA_re-assembly_contigs.fa_assembly.RAST.CDS.2934 and bin11_IDBA_re-assembly_contigs.fa_assembly.RAST.CDS.3288 and bin11_IDBA_re-assembly_contigs.fa_assembly.RAST.CDS.185 and bin11_IDBA_re-assembly_contigs.fa_assembly.RAST.CDS.912 and bin11_IDBA_re-assembly_contigs.fa_assembly.RAST.CDS.2092 and bin11_IDBA_re-assembly_contigs.fa_assembly.RAST.CDS.470 and bin11_IDBA_re-assembly_contigs.fa_assembly.RAST.CDS.2611_mRNA and bin11_IDBA_re-assembly_contigs.fa_assembly.RAST.CDS.2392 and bin11_IDBA_re-assembly_contigs.fa_assembly.RAST.CDS.1099 and bin11_IDBA_re-assembly_contigs.fa_assembly.RAST.CDS.1099_mRNA and bin11_IDBA_re-assembly_contigs.fa_assembly.RAST.CDS.154_mRNA and bin11_IDBA_re-assembly_contigs.fa_assembly.RAST.CDS.468 and bin11_IDBA_re-assembly_contigs.fa_assembly.RAST.CDS.3288_mRNA and bin11_IDBA_re-assembly_contigs.fa_assembly.RAST.CDS.186_mRNA and bin11_IDBA_re-assembly_contigs.fa_assembly.RAST.CDS.2667 and bin11_IDBA_re-assembly_contigs.fa_assembly.RAST.CDS.3224_mRNA and bin11_IDBA_re-assembly_contigs.fa_assembly.RAST.CDS.1826_mRNA and bin11_IDBA_re-assembly_contigs.fa_assembly.RAST.CDS.154 and bin11_IDBA_re-assembly_contigs.fa_assembly.RAST.CDS.2611 and bin11_IDBA_re-assembly_contigs.fa_assembly.RAST.CDS.469 and bin11_IDBA_re-assembly_contigs.fa_assembly.RAST.CDS.1826 and bin11_IDBA_re-assembly_contigs.fa_assembly.RAST.CDS.1507_mRNA

16. GramNegativeBiomass
   0.0332 DNA + 0.6256 Protein + 0.2202 mRNA + 0.00548423 CoM + 0.00548423 5-O-({[(2S)-1-{[(1S)-1-carboxylato-4-{[(1S)-1-carboxylato-4-{[(1S)-1,3-dicarboxylatopropyl]amino}-4-oxobutyl]amino}-4-oxobutyl]amino}-1-oxopropan-2-yl]oxy}phosphinato)-1-deoxy-1-(8-hydroxy-2,4-dioxo-2H-pyrimido[4,5-b]quinolin-3-id-10(4H)-yl)-D-ribitol + 0.00548423 Calomide + 0.00548423 HTP + 0.00548423 Tetrahydrofolate + 0.00548423 Acetyl-CoA + 0.00548423 CoA + 0.00548423 NAD + 0.00548423 NADH + 0.00548423 NADP + 0.00548423 NADPH + 0.00548423 Succinyl-CoA + 0.00548423 methanofuran b + 0.00548423 Putrescine + 0.00548423 Spermidine + 0.00548423 ACP + 0.0106068 2,3-bis-O-geranylgeranyl-sn-glycero-1-phosphoethanolamine + 0.0106068 (2S)-2,3-bis{[(3R,7R,11R)-3,7,11,15-tetramethylhexadecyl]oxy}propyl (1S,2R,3S,4S,5R,6R)-2,3,4,6-tetrahydroxy-5-(phosphonatooxy)cyclohexyl phosphate + 0.0106068 2,3-O-diphytanyl-sn-glycero-1-phospho-myo-inositol + 0.0106068 2,3-O-phytanyl-sn-glycero-1-phosphoethanolamine + 0.0106068 (2S,8S,12E,16E,20E)-2-azaniumyl-13,17,21,25-tetramethyl-5-oxido-8-{[(2E,6E,10E)-3,7,11,15-tetramethylhexadeca-2,6,10,14-tetraen-1-yl]oxy}-4,6,10-trioxa-5-phosphahexacosa-12,16,20,24-tetraen-1-oate 5-oxide + 0.0106068 (2S,8S,13R,17R,21R)-2-azaniumyl-13,17,21,25-tetramethyl-5-oxido-8-{[(3R,7R,11R)-3,7,11,15-tetramethylhexadecyl]oxy}-4,6,10-trioxa-5-phosphahexacosan-1-oate 5-oxide + 0.00432681 UDP-glucose + 0.00432681 UDP-galactose + 0.00432681 UDP-N-acetyl-D-galactosamine + 0.00432681 UDPglucuronate + 40 ATP + 40 H2O -> 0.00548423 Dimethylbenzimidazole + 0.00548423 Cobinamide + 39.9945 ADP + 0.00548423 apo-ACP + 39.9945 Phosphate + 40 H+ + Biomass  (cytosol)

17. Gly-Leu aminopeptidase, EC 3.4.11.2
   H2O + Gly-Leu <-> Glycine + L-Leucine  (cytosol)
   Genes: bin11_IDBA_re-assembly_contigs.fa_assembly.RAST.CDS.1542_mRNA and bin11_IDBA_re-assembly_contigs.fa_assembly.RAST.CDS.1542

18. aminopeptidase, EC 3.4.13.18
   H2O + Gly-Met <-> Glycine + L-Methionine  (cytosol)
   Genes: bin11_IDBA_re-assembly_contigs.fa_assembly.RAST.CDS.1542_mRNA and bin11_IDBA_re-assembly_contigs.fa_assembly.RAST.CDS.1542

19. methionyl aminopeptidase
   H2O + gly-asn-L <-> Glycine + L-Asparagine  (cytosol)
   Genes: bin11_IDBA_re-assembly_contigs.fa_assembly.RAST.CDS.1542_mRNA and bin11_IDBA_re-assembly_contigs.fa_assembly.RAST.CDS.1542

20. methionyl aminopeptidase
   H2O + H+ + met-L-ala-L <-> L-Alanine + L-Methionine  (cytosol)
   Genes: bin11_IDBA_re-assembly_contigs.fa_assembly.RAST.CDS.1542_mRNA and bin11_IDBA_re-assembly_contigs.fa_assembly.RAST.CDS.1542

21. methionyl aminopeptidase
   H2O + ala-L-Thr-L <-> L-Alanine + L-Threonine  (cytosol)
   Genes: bin11_IDBA_re-assembly_contigs.fa_assembly.RAST.CDS.1542_mRNA and bin11_IDBA_re-assembly_contigs.fa_assembly.RAST.CDS.1542

22. methionyl aminopeptidase
   H2O + ala-L-glu-L <-> L-Glutamate + L-Alanine  (cytosol)
   Genes: bin11_IDBA_re-assembly_contigs.fa_assembly.RAST.CDS.1542_mRNA and bin11_IDBA_re-assembly_contigs.fa_assembly.RAST.CDS.1542

23. aminopeptidase, EC 3.4.13.18
   H2O + ala-L-asp-L <-> L-Alanine + L-Aspartate  (cytosol)
   Genes: bin11_IDBA_re-assembly_contigs.fa_assembly.RAST.CDS.1542_mRNA and bin11_IDBA_re-assembly_contigs.fa_assembly.RAST.CDS.1542

24. aminopeptidase, EC 3.4.13.18
   H2O + Ala-His <-> L-Alanine + L-Histidine  (cytosol)
   Genes: bin11_IDBA_re-assembly_contigs.fa_assembly.RAST.CDS.1542_mRNA and bin11_IDBA_re-assembly_contigs.fa_assembly.RAST.CDS.1542

25. 13-methyl-3-oxo-tetra-decanoyl-ACP:NADP+ oxidoreductase, EC 1.1.1.0
   NADPH + H+ + 13-methyl-3-oxo-tetra-decanoyl-ACP <-> NADP + 13-methyl-3-hydroxy-tetra-decanoyl-ACP  (cytosol)
   Genes: bin11_IDBA_re-assembly_contigs.fa_assembly.RAST.CDS.1800_mRNA and bin11_IDBA_re-assembly_contigs.fa_assembly.RAST.CDS.1800

26. anteisopentadecanoyl-CDPdiacylglycerol-serine O-phosphatidyltransferase, EC 2.7.8.8
   L-Serine + CDP-1,2-dianteisopentadecanoylglycerol -> CMP + 2 H+ + Dianteisopentadecanoylphosphatidylserine  (cytosol)
   Genes: bin11_IDBA_re-assembly_contigs.fa_assembly.RAST.CDS.430 and bin11_IDBA_re-assembly_contigs.fa_assembly.RAST.CDS.430_mRNA

27. anteisopentadecanoyl-phosphatidylserine decarboxylase, EC 4.1.1.65
   2 H+ + Dianteisopentadecanoylphosphatidylserine -> CO2 + Dianteisopentadecanoylphosphatidylethanolamine  (cytosol)
   Genes: bin11_IDBA_re-assembly_contigs.fa_assembly.RAST.CDS.429_mRNA and bin11_IDBA_re-assembly_contigs.fa_assembly.RAST.CDS.429

28. 8-methyl-3-oxo-nonanoyl-ACP:NADP+ oxidoreductase, EC 1.1.1.0
   NADPH + H+ + 8-methyl-3-oxo-nonanoyl-ACP <-> NADP + 8-methyl-3-hydroxy-nonanoyl-ACP  (cytosol)
   Genes: bin11_IDBA_re-assembly_contigs.fa_assembly.RAST.CDS.1800_mRNA and bin11_IDBA_re-assembly_contigs.fa_assembly.RAST.CDS.1800

29. NAD kinase (dTTP), EC 2.7.1.23
   NAD + TTP -> NADP + H+ + dTDP  (cytosol)
   Genes: bin11_IDBA_re-assembly_contigs.fa_assembly.RAST.CDS.1568_mRNA and bin11_IDBA_re-assembly_contigs.fa_assembly.RAST.CDS.1568

30. palmitoyl-lipoteichoic acid synthesis (n=24), linked, N-acetylglucosamine substituted, EC 2.7.8.-
   24 UDP-N-acetylglucosamine + Palmitoyllipoteichoic acid (n=24), linked, unsubstituted <-> 24 UDP + Palmitoyllipoteichoic acid (n=24), linked, N-acetyl-D-glucosamine  (cytosol)
   Genes: bin11_IDBA_re-assembly_contigs.fa_assembly.RAST.CDS.100_mRNA and bin11_IDBA_re-assembly_contigs.fa_assembly.RAST.CDS.100

31. methionyl aminopeptidase
   H2O + gly-pro-L -> Glycine + L-Proline  (cytosol)
   Genes: bin11_IDBA_re-assembly_contigs.fa_assembly.RAST.CDS.1542_mRNA and bin11_IDBA_re-assembly_contigs.fa_assembly.RAST.CDS.1542

32. FACOAL150(anteiso), EC 6.2.1.3
   ATP + CoA + fa4 -> PPi + AMP + fa4coa  (cytosol)
   Genes: bin11_IDBA_re-assembly_contigs.fa_assembly.RAST.CDS.345 and bin11_IDBA_re-assembly_contigs.fa_assembly.RAST.CDS.345_mRNA

33. 3-Hydroxyoctodecanoyl-ACP:NADP+ oxidoreductase, EC 1.1.1.0
   NADPH + H+ + 3-Oxooctodecanoyl-ACP <-> NADP + 3-Hydroxyoctodecanoyl-ACP  (cytosol)
   Genes: bin11_IDBA_re-assembly_contigs.fa_assembly.RAST.CDS.1800_mRNA and bin11_IDBA_re-assembly_contigs.fa_assembly.RAST.CDS.1800

34. anteisopentadecanoyl-lipoteichoic acid synthesis (n=24), linked, N-acetylglucosamine substituted, EC 2.7.8.-
   24 UDP-N-acetylglucosamine + Anteisopentadecanoyllipoteichoic acid (n=24), linked, unsubstituted <-> 24 UDP + Anteisopentadecanoyllipoteichoic acid (n=24), linked, N-acetyl-D-glucosamine  (cytosol)
   Genes: bin11_IDBA_re-assembly_contigs.fa_assembly.RAST.CDS.100_mRNA and bin11_IDBA_re-assembly_contigs.fa_assembly.RAST.CDS.100

35. 4-methyl-3-oxo-pentanoyl-ACP:NADP+ oxidoreductase, EC 1.1.1.0
   NADPH + H+ + 4-methyl-3-oxo-pentanoyl-ACP <-> NADP + 4-methyl-3-hydroxy-pentanoyl-ACP  (cytosol)
   Genes: bin11_IDBA_re-assembly_contigs.fa_assembly.RAST.CDS.1800_mRNA and bin11_IDBA_re-assembly_contigs.fa_assembly.RAST.CDS.1800

36. 10-methyl-3-oxo-undecanoyl-ACP:NADP+ oxidoreductase, EC 1.1.1.0
   NADPH + H+ + 10-methyl-3-oxo-undecanoyl-ACP <-> NADP + 10-methyl-3-hydroxy-undecanoyl-ACP  (cytosol)
   Genes: bin11_IDBA_re-assembly_contigs.fa_assembly.RAST.CDS.1800_mRNA and bin11_IDBA_re-assembly_contigs.fa_assembly.RAST.CDS.1800

37. 5-methyl-3-oxo-hexanoyl-ACP:NADP+ oxidoreductase, EC 1.1.1.0
   NADPH + H+ + 5-methyl-3-oxo-hexanoyl-ACP <-> NADP + 5-methyl-3-hydroxy-hexanoyl-ACP  (cytosol)
   Genes: bin11_IDBA_re-assembly_contigs.fa_assembly.RAST.CDS.1800_mRNA and bin11_IDBA_re-assembly_contigs.fa_assembly.RAST.CDS.1800

38. anteisoheptadecanoyl-CDPdiacylglycerol-serine O-phosphatidyltransferase, EC 2.7.8.8
   L-Serine + CDP-1,2-dianteisoheptadecanoylglycerol -> CMP + 2 H+ + Dianteisoheptadecanoylphosphatidylserine  (cytosol)
   Genes: bin11_IDBA_re-assembly_contigs.fa_assembly.RAST.CDS.430 and bin11_IDBA_re-assembly_contigs.fa_assembly.RAST.CDS.430_mRNA

39. anteisoheptadecanoyl-phosphatidylserine decarboxylase, EC 4.1.1.65
   2 H+ + Dianteisoheptadecanoylphosphatidylserine -> CO2 + Dianteisoheptadecanoylphosphatidylethanolamine  (cytosol)
   Genes: bin11_IDBA_re-assembly_contigs.fa_assembly.RAST.CDS.429_mRNA and bin11_IDBA_re-assembly_contigs.fa_assembly.RAST.CDS.429

40. 7-methyl-3-oxo-octanoyl-ACP:NADP+ oxidoreductase, EC 1.1.1.0
   NADPH + H+ + 7-methyl-3-oxo-octanoyl-ACP <-> NADP + 7-methyl-3-hydroxy-octanoyl-ACP  (cytosol)
   Genes: bin11_IDBA_re-assembly_contigs.fa_assembly.RAST.CDS.1800_mRNA and bin11_IDBA_re-assembly_contigs.fa_assembly.RAST.CDS.1800

41. aldehyde dehydrogenase (aminoacetaldehyde, NAD)
   H2O + NAD + Aminoacetaldehyde -> NADH + Glycine + 2 H+  (cytosol)
   Genes: bin11_IDBA_re-assembly_contigs.fa_assembly.RAST.CDS.324 and bin11_IDBA_re-assembly_contigs.fa_assembly.RAST.CDS.324_mRNA

42. aminopeptidase, EC 3.4.13.18
   H2O + Ala-Leu -> L-Alanine + L-Leucine  (cytosol)
   Genes: bin11_IDBA_re-assembly_contigs.fa_assembly.RAST.CDS.1542_mRNA and bin11_IDBA_re-assembly_contigs.fa_assembly.RAST.CDS.1542

43. FACOAL170(anteiso), EC 6.2.1.3
   ATP + CoA + fa12 -> PPi + AMP + fa12coa  (cytosol)
   Genes: bin11_IDBA_re-assembly_contigs.fa_assembly.RAST.CDS.345 and bin11_IDBA_re-assembly_contigs.fa_assembly.RAST.CDS.345_mRNA

44. 14-methyl-3-oxo-pentadecanoyl-ACP:NADP+ oxidoreductase, EC 1.1.1.0
   NADPH + H+ + 14-methyl-3-oxo-pentadecanoyl-ACP <-> NADP + 14-methyl-3-hydroxy-pentadecanoyl-ACP  (cytosol)
   Genes: bin11_IDBA_re-assembly_contigs.fa_assembly.RAST.CDS.1800_mRNA and bin11_IDBA_re-assembly_contigs.fa_assembly.RAST.CDS.1800

45. dTDP-6-deoxy-L-mannose:NADP+ 4-oxidoreductase, EC 1.1.1.133
   NADP + GDP-L-rhamnose <-> NADPH + H+ + GDP-4-oxo-L-rhamnose  (cytosol)
   Genes: bin11_IDBA_re-assembly_contigs.fa_assembly.RAST.CDS.1147_mRNA and bin11_IDBA_re-assembly_contigs.fa_assembly.RAST.CDS.1147

46. 6-methyl-3-oxo-octanoyl-ACP:NADP+ oxidoreductase, EC 1.1.1.0
   NADPH + H+ + 6-methyl-3-oxo-octanoyl-ACP <-> NADP + 6-methyl-3-hydroxy-octanoyl-ACP  (cytosol)
   Genes: bin11_IDBA_re-assembly_contigs.fa_assembly.RAST.CDS.1800_mRNA and bin11_IDBA_re-assembly_contigs.fa_assembly.RAST.CDS.1800

47. 12-methyl-3-oxo-tetra-decanoyl-ACP:NADP+ oxidoreductase, EC 1.1.1.0
   NADPH + H+ + 12-methyl-3-oxo-tetra-decanoyl-ACP <-> NADP + 12-methyl-3-hydroxy-tetra-decanoyl-ACP  (cytosol)
   Genes: bin11_IDBA_re-assembly_contigs.fa_assembly.RAST.CDS.1800_mRNA and bin11_IDBA_re-assembly_contigs.fa_assembly.RAST.CDS.1800

48. 14-methyl-3-oxo-hexa-decanoyl-ACP:NADP+ oxidoreductase, EC 1.1.1.0
   NADPH + H+ + 14-methyl-3-oxo-hexa-decanoyl-ACP <-> NADP + 14-methyl-3-hydroxy-hexa-decanoyl-ACP  (cytosol)
   Genes: bin11_IDBA_re-assembly_contigs.fa_assembly.RAST.CDS.1800_mRNA and bin11_IDBA_re-assembly_contigs.fa_assembly.RAST.CDS.1800

49. 11-methyl-3-oxo-dodecanoyl-ACP:NADP+ oxidoreductase, EC 1.1.1.0
   NADPH + H+ + 11-methyl-3-oxo-dodecanoyl-ACP <-> NADP + 11-methyl-3-hydroxy-dodecanoyl-ACP  (cytosol)
   Genes: bin11_IDBA_re-assembly_contigs.fa_assembly.RAST.CDS.1800_mRNA and bin11_IDBA_re-assembly_contigs.fa_assembly.RAST.CDS.1800

50. 15-methyl-3-oxo-hexa-decanoyl-ACP:NADP+ oxidoreductase, EC 1.1.1.0
   NADPH + H+ + 15-methyl-3-oxo-hexa-decanoyl-ACP <-> NADP + 15-methyl-3-hydroxy-hexa-decanoyl-ACP  (cytosol)
   Genes: bin11_IDBA_re-assembly_contigs.fa_assembly.RAST.CDS.1800_mRNA and bin11_IDBA_re-assembly_contigs.fa_assembly.RAST.CDS.1800

51. isopentadecanoyl-lipoteichoic acid synthesis (n=24), linked, N-acetylglucosamine substituted, EC 2.7.8.-
   24 UDP-N-acetylglucosamine + Isopentadecanoyllipoteichoic acid (n=24), linked, unsubstituted <-> 24 UDP + Isopentadecanoyllipoteichoic acid (n=24), linked, N-acetyl-D-glucosamine  (cytosol)
   Genes: bin11_IDBA_re-assembly_contigs.fa_assembly.RAST.CDS.100_mRNA and bin11_IDBA_re-assembly_contigs.fa_assembly.RAST.CDS.100

52. 9-methyl-3-oxo-decanoyl-ACP:NADP+ oxidoreductase, EC 1.1.1.0
   NADPH + H+ + 9-methyl-3-oxo-decanoyl-ACP <-> NADP + 9-methyl-3-hydroxy-decanoyl-ACP  (cytosol)
   Genes: bin11_IDBA_re-assembly_contigs.fa_assembly.RAST.CDS.1800_mRNA and bin11_IDBA_re-assembly_contigs.fa_assembly.RAST.CDS.1800

53. DNA synthesis
   0.516638 dATP + 0.516638 dCTP + 0.516638 dGTP + 0.516638 TTP -> DNA + 2.06655 PPi  (cytosol)
   Genes: bin11_IDBA_re-assembly_contigs.fa_assembly.RAST.CDS.2546_mRNA and bin11_IDBA_re-assembly_contigs.fa_assembly.RAST.CDS.1254_mRNA and bin11_IDBA_re-assembly_contigs.fa_assembly.RAST.CDS.1254 and bin11_IDBA_re-assembly_contigs.fa_assembly.RAST.CDS.1253 and bin11_IDBA_re-assembly_contigs.fa_assembly.RAST.CDS.1253_mRNA and bin11_IDBA_re-assembly_contigs.fa_assembly.RAST.CDS.2083_mRNA and bin11_IDBA_re-assembly_contigs.fa_assembly.RAST.CDS.2546 and bin11_IDBA_re-assembly_contigs.fa_assembly.RAST.CDS.2897 and bin11_IDBA_re-assembly_contigs.fa_assembly.RAST.CDS.2083 and bin11_IDBA_re-assembly_contigs.fa_assembly.RAST.CDS.2897_mRNA

54. FACOAL140(ISO), EC 6.2.1.3
   ATP + CoA + fa1 -> PPi + AMP + fa1coa  (cytosol)
   Genes: bin11_IDBA_re-assembly_contigs.fa_assembly.RAST.CDS.345 and bin11_IDBA_re-assembly_contigs.fa_assembly.RAST.CDS.345_mRNA

55. isopentadecanoyl-CDPdiacylglycerol-serine O-phosphatidyltransferase, EC 2.7.8.8
   L-Serine + CDP-1,2-diisopentadecanoylglycerol -> CMP + 2 H+ + Diisopentadecanoylphosphatidylserine  (cytosol)
   Genes: bin11_IDBA_re-assembly_contigs.fa_assembly.RAST.CDS.430 and bin11_IDBA_re-assembly_contigs.fa_assembly.RAST.CDS.430_mRNA

56. isopentadecanoyl-phosphatidylserine decarboxylase, EC 4.1.1.65
   2 H+ + Diisopentadecanoylphosphatidylserine -> CO2 + Diisopentadecanoylphosphatidylethanolamine  (cytosol)
   Genes: bin11_IDBA_re-assembly_contigs.fa_assembly.RAST.CDS.429_mRNA and bin11_IDBA_re-assembly_contigs.fa_assembly.RAST.CDS.429

57. isoheptadecanoyl-CDPdiacylglycerol-serine O-phosphatidyltransferase, EC 2.7.8.8
   L-Serine + CDP-1,2-diisoheptadecanoylglycerol -> CMP + 2 H+ + Diisoheptadecanoylphosphatidylserine  (cytosol)
   Genes: bin11_IDBA_re-assembly_contigs.fa_assembly.RAST.CDS.430 and bin11_IDBA_re-assembly_contigs.fa_assembly.RAST.CDS.430_mRNA

58. isoheptadecanoyl-phosphatidylserine decarboxylase, EC 4.1.1.65
   2 H+ + Diisoheptadecanoylphosphatidylserine -> CO2 + Diisoheptadecanoylphosphatidylethanolamine  (cytosol)
   Genes: bin11_IDBA_re-assembly_contigs.fa_assembly.RAST.CDS.429_mRNA and bin11_IDBA_re-assembly_contigs.fa_assembly.RAST.CDS.429

59. FACOAL170(ISO), EC 6.2.1.3
   ATP + CoA + fa11 -> PPi + AMP + fa11coa  (cytosol)
   Genes: bin11_IDBA_re-assembly_contigs.fa_assembly.RAST.CDS.345 and bin11_IDBA_re-assembly_contigs.fa_assembly.RAST.CDS.345_mRNA

60. stearoyl-lipoteichoic acid synthesis (n=24), linked, N-acetylglucosamine substituted, EC 2.7.8.-
   24 UDP-N-acetylglucosamine + Stearoyllipoteichoic acid (n=24), linked, unsubstituted <-> 24 UDP + Stearoyllipoteichoic acid (n=24), linked, N-acetyl-D-glucosamine  (cytosol)
   Genes: bin11_IDBA_re-assembly_contigs.fa_assembly.RAST.CDS.100_mRNA and bin11_IDBA_re-assembly_contigs.fa_assembly.RAST.CDS.100

61. FACOAL150(ISO), EC 6.2.1.3
   ATP + CoA + fa3 -> PPi + AMP + fa3coa  (cytosol)
   Genes: bin11_IDBA_re-assembly_contigs.fa_assembly.RAST.CDS.345 and bin11_IDBA_re-assembly_contigs.fa_assembly.RAST.CDS.345_mRNA

62. isohexadecanoyl-lipoteichoic acid synthesis (n=24), linked, N-acetylglucosamine substituted, EC 2.7.8.-
   24 UDP-N-acetylglucosamine + Isohexadecanoyllipoteichoic acid (n=24), linked, unsubstituted <-> 24 UDP + Isohexadecanoyllipoteichoic acid (n=24), linked, N-acetyl-D-glucosamine  (cytosol)
   Genes: bin11_IDBA_re-assembly_contigs.fa_assembly.RAST.CDS.100_mRNA and bin11_IDBA_re-assembly_contigs.fa_assembly.RAST.CDS.100

63. 3-(indol-3-yl)pyruvate:ferredoxin oxidoreductase (decarboxylating,CoA-indole-acetylating), EC 1.2.7.8
   CoA + Indolepyruvate + Oxidizedferredoxin <-> CO2 + S-2-(Indol-3-yl)acetyl-CoA + Reducedferredoxin  (cytosol)
   Genes: bin11_IDBA_re-assembly_contigs.fa_assembly.RAST.CDS.2010_mRNA and bin11_IDBA_re-assembly_contigs.fa_assembly.RAST.CDS.2625 and bin11_IDBA_re-assembly_contigs.fa_assembly.RAST.CDS.2626 and bin11_IDBA_re-assembly_contigs.fa_assembly.RAST.CDS.2011_mRNA and bin11_IDBA_re-assembly_contigs.fa_assembly.RAST.CDS.2010 and bin11_IDBA_re-assembly_contigs.fa_assembly.RAST.CDS.1376 and bin11_IDBA_re-assembly_contigs.fa_assembly.RAST.CDS.2626_mRNA and bin11_IDBA_re-assembly_contigs.fa_assembly.RAST.CDS.1376_mRNA and bin11_IDBA_re-assembly_contigs.fa_assembly.RAST.CDS.2625_mRNA and bin11_IDBA_re-assembly_contigs.fa_assembly.RAST.CDS.2011

64. Formylmethanofuran:(NAD) oxidoreductase, EC 1.2.99.5
   H2O + NAD + Formylmethanofuran -> NADH + CO2 + Methanofuran  (cytosol)
   Genes: (bin11_IDBA_re-assembly_contigs.fa_assembly.RAST.CDS.2809_mRNA and bin11_IDBA_re-assembly_contigs.fa_assembly.RAST.CDS.2809) or (bin11_IDBA_re-assembly_contigs.fa_assembly.RAST.CDS.3214_mRNA and bin11_IDBA_re-assembly_contigs.fa_assembly.RAST.CDS.3214) or (bin11_IDBA_re-assembly_contigs.fa_assembly.RAST.CDS.3213 and bin11_IDBA_re-assembly_contigs.fa_assembly.RAST.CDS.3213_mRNA)

65. 6-methyl-3-oxo-heptanoyl-ACP:NADP+ oxidoreductase, EC 1.1.1.0
   NADPH + H+ + 6-methyl-3-oxo-heptanoyl-ACP <-> NADP + 6-methyl-3-hydroxy-heptanoyl-ACP  (cytosol)
   Genes: bin11_IDBA_re-assembly_contigs.fa_assembly.RAST.CDS.1800_mRNA and bin11_IDBA_re-assembly_contigs.fa_assembly.RAST.CDS.1800

66. 1,4-alpha-glucan-branching enzyme
   Phosphate + Glycogen <-> Glucose-1-phosphate + glycogen(n-1)  (cytosol)
   Genes: bin11_IDBA_re-assembly_contigs.fa_assembly.RAST.CDS.1130_mRNA and bin11_IDBA_re-assembly_contigs.fa_assembly.RAST.CDS.1130 and bin11_IDBA_re-assembly_contigs.fa_assembly.RAST.CDS.824 and bin11_IDBA_re-assembly_contigs.fa_assembly.RAST.CDS.824_mRNA

67. Peptidoglycan subunit synthesis
   Undecaprenyl-diphospho-N-acetylmuramoyl--N-acetylglucosamine-L-ala-D-glu-meso-2-6-diaminopimeloyl-D-ala-D-ala + Peptidoglycan polymer (n-1 subunits) <-> Bactoprenyl diphosphate + Peptidoglycan polymer (n subunits)  (cytosol)
   Genes: bin11_IDBA_re-assembly_contigs.fa_assembly.RAST.CDS.820

68. 8-methyl-3-oxo-decanoyl-ACP:NADP+ oxidoreductase, EC 1.1.1.0
   NADPH + H+ + 8-methyl-3-oxo-decanoyl-ACP <-> NADP + 8-methyl-3-hydroxy-decanoyl-ACP  (cytosol)
   Genes: bin11_IDBA_re-assembly_contigs.fa_assembly.RAST.CDS.1800_mRNA and bin11_IDBA_re-assembly_contigs.fa_assembly.RAST.CDS.1800

69. 4-methyl-3-oxo-hexanoyl-ACP:NADP+ oxidoreductase, EC 1.1.1.0
   NADPH + H+ + 4-methyl-3-oxo-hexanoyl-ACP <-> NADP + 4-methyl-3-hydroxy-hexanoyl-ACP  (cytosol)
   Genes: bin11_IDBA_re-assembly_contigs.fa_assembly.RAST.CDS.1800_mRNA and bin11_IDBA_re-assembly_contigs.fa_assembly.RAST.CDS.1800

70. myristoyl-lipoteichoic acid synthesis (n=24), linked, N-acetylglucosamine substituted, EC 2.7.8.-
   24 UDP-N-acetylglucosamine + Myristoyllipoteichoic acid (n=24), linked, unsubstituted <-> 24 UDP + Myristoyllipoteichoic acid (n=24), linked, N-acetyl-D-glucosamine  (cytosol)
   Genes: bin11_IDBA_re-assembly_contigs.fa_assembly.RAST.CDS.100_mRNA and bin11_IDBA_re-assembly_contigs.fa_assembly.RAST.CDS.100

71. 10-methyl-3-oxo-dodecanoyl-ACP:NADP+ oxidoreductase, EC 1.1.1.0
   NADPH + H+ + 10-methyl-3-oxo-dodecanoyl-ACP <-> NADP + 10-methyl-3-hydroxy-dodecanoyl-ACP  (cytosol)
   Genes: bin11_IDBA_re-assembly_contigs.fa_assembly.RAST.CDS.1800_mRNA and bin11_IDBA_re-assembly_contigs.fa_assembly.RAST.CDS.1800

72. 12-methyl-3-oxo-tridecanoyl-ACP:NADP+ oxidoreductase, EC 1.1.1.0
   NADPH + H+ + 12-methyl-3-oxo-tridecanoyl-ACP <-> NADP + 12-methyl-3-hydroxy-tridecanoyl-ACP  (cytosol)
   Genes: bin11_IDBA_re-assembly_contigs.fa_assembly.RAST.CDS.1800_mRNA and bin11_IDBA_re-assembly_contigs.fa_assembly.RAST.CDS.1800

73. isotetradecanoyl-lipoteichoic acid synthesis (n=24), linked, N-acetylglucosamine substituted, EC 2.7.8.-
   24 UDP-N-acetylglucosamine + Isotetradecanoyllipoteichoic acid (n=24), linked, unsubstituted <-> 24 UDP + Isotetradecanoyllipoteichoic acid (n=24), linked, N-acetyl-D-glucosamine  (cytosol)
   Genes: bin11_IDBA_re-assembly_contigs.fa_assembly.RAST.CDS.100_mRNA and bin11_IDBA_re-assembly_contigs.fa_assembly.RAST.CDS.100

74. trans,trans,cis-geranylgeranyl-diphosphate:isopentenyl-diphosphategeranylgeranylcistransferase, EC 2.5.1.31, 2.5.1.-
   Isopentenyldiphosphate + trans,trans,cis-Geranylgeranyl diphosphate -> PPi + H+ + ditrans,dicis-Pentaprenyl diphosphate  (cytosol)
   Genes: bin11_IDBA_re-assembly_contigs.fa_assembly.RAST.CDS.2310_mRNA and bin11_IDBA_re-assembly_contigs.fa_assembly.RAST.CDS.2310

75. ditrans,dicis-pentaprenyl-diphosphate:isopentenyl-diphosphatepentaprenylcistransferase, EC 2.5.1.31, 2.5.1.-
   Isopentenyldiphosphate + ditrans,dicis-Pentaprenyl diphosphate -> PPi + H+ + ditrans,tricis-Hexaprenyl diphosphate  (cytosol)
   Genes: bin11_IDBA_re-assembly_contigs.fa_assembly.RAST.CDS.2310_mRNA and bin11_IDBA_re-assembly_contigs.fa_assembly.RAST.CDS.2310

76. ditrans,tricis-hexaprenyl-diphosphate:isopentenyl-diphosphatehexaprenylcistransferase, EC 2.5.1.31, 2.5.1.-
   Isopentenyldiphosphate + ditrans,tricis-Hexaprenyl diphosphate -> PPi + H+ + ditrans,tetracis-Heptaprenyl diphosphate  (cytosol)
   Genes: bin11_IDBA_re-assembly_contigs.fa_assembly.RAST.CDS.2310_mRNA and bin11_IDBA_re-assembly_contigs.fa_assembly.RAST.CDS.2310

77. ditrans,tetracis-heptaprenyl-diphosphate:isopentenyl-diphosphateheptaprenylcistransferase, EC 2.5.1.31, 2.5.1.-
   Isopentenyldiphosphate + ditrans,tetracis-Heptaprenyl diphosphate -> PPi + H+ + ditrans,pentacis-Octaprenyl diphosphate  (cytosol)
   Genes: bin11_IDBA_re-assembly_contigs.fa_assembly.RAST.CDS.2310_mRNA and bin11_IDBA_re-assembly_contigs.fa_assembly.RAST.CDS.2310

78. ditrans,pentacis-octaprenyl-diphosphate:isopentenyl-diphosphateoctaprenylcistransferase, EC 2.5.1.31, 2.5.1.-
   Isopentenyldiphosphate + ditrans,pentacis-Octaprenyl diphosphate -> PPi + H+ + ditrans,hexacis-Nonaprenyl diphosphate  (cytosol)
   Genes: bin11_IDBA_re-assembly_contigs.fa_assembly.RAST.CDS.2310_mRNA and bin11_IDBA_re-assembly_contigs.fa_assembly.RAST.CDS.2310

79. ditrans,hexacis-nonaprenyl-diphosphate:isopentenyl-diphosphatenonaprenylcistransferase, EC 2.5.1.31, 2.5.1.-
   Isopentenyldiphosphate + ditrans,hexacis-Nonaprenyl diphosphate -> PPi + H+ + all trans Decaprenyl diphosphate  (cytosol)
   Genes: bin11_IDBA_re-assembly_contigs.fa_assembly.RAST.CDS.2310_mRNA and bin11_IDBA_re-assembly_contigs.fa_assembly.RAST.CDS.2310

80. di-trans,poly-cis-decaprenyl-diphosphate:isopentenyl-diphosphate undecaprenylcistransferase, EC 2.5.1.31, 2.5.1.-
   Isopentenyldiphosphate + all trans Decaprenyl diphosphate -> PPi + H+ + Bactoprenyl diphosphate  (cytosol)
   Genes: bin11_IDBA_re-assembly_contigs.fa_assembly.RAST.CDS.2310_mRNA and bin11_IDBA_re-assembly_contigs.fa_assembly.RAST.CDS.2310

81. RXN-9771
   H2O + Iminoaspartate -> NH3 + Oxaloacetate  (cytosol)
   Genes: bin11_IDBA_re-assembly_contigs.fa_assembly.RAST.CDS.2012 and bin11_IDBA_re-assembly_contigs.fa_assembly.RAST.CDS.2012_mRNA

82. rxn04132
   H2O + 5-Hydroxyisourate -> CO2 + H+ + (R)-Allantoin  (cytosol)

83. rxn04133
   H2O + 5-Hydroxyisourate -> CO2 + H+ + Allantoin  (cytosol)

84. RXN-13329
   NH3 + Glyoxalate -> H2O + Iminoglycine  (cytosol)

85. mRNA synthesis
   0.400316 CTP + 0.645033 GTP + 0.432248 UTP + 0.524271 ATP -> mRNA + 2.00187 PPi  (cytosol)

Genes: bin11_IDBA_re-assembly_contigs.fa_assembly.RAST.CDS.345, bin11_IDBA_re-assembly_contigs.fa_assembly.RAST.CDS.345_mRNA, bin11_IDBA_re-assembly_contigs.fa_assembly.RAST.CDS.430, bin11_IDBA_re-assembly_contigs.fa_assembly.RAST.CDS.430_mRNA, bin11_IDBA_re-assembly_contigs.fa_assembly.RAST.CDS.49, bin11_IDBA_re-assembly_contigs.fa_assembly.RAST.CDS.49_mRNA, bin11_IDBA_re-assembly_contigs.fa_assembly.RAST.CDS.2296, bin11_IDBA_re-assembly_contigs.fa_assembly.RAST.CDS.2297_mRNA, bin11_IDBA_re-assembly_contigs.fa_assembly.RAST.CDS.2748, bin11_IDBA_re-assembly_contigs.fa_assembly.RAST.CDS.2296_mRNA, bin11_IDBA_re-assembly_contigs.fa_assembly.RAST.CDS.2297, bin11_IDBA_re-assembly_contigs.fa_assembly.RAST.CDS.2748_mRNA, bin11_IDBA_re-assembly_contigs.fa_assembly.RAST.CDS.1542_mRNA, bin11_IDBA_re-assembly_contigs.fa_assembly.RAST.CDS.1542, bin11_IDBA_re-assembly_contigs.fa_assembly.RAST.CDS.1800_mRNA, bin11_IDBA_re-assembly_contigs.fa_assembly.RAST.CDS.1800, bin11_IDBA_re-assembly_contigs.fa_assembly.RAST.CDS.1568_mRNA, bin11_IDBA_re-assembly_contigs.fa_assembly.RAST.CDS.1568, bin11_IDBA_re-assembly_contigs.fa_assembly.RAST.CDS.100_mRNA, bin11_IDBA_re-assembly_contigs.fa_assembly.RAST.CDS.100, bin11_IDBA_re-assembly_contigs.fa_assembly.RAST.CDS.2310_mRNA, bin11_IDBA_re-assembly_contigs.fa_assembly.RAST.CDS.2310, bin11_IDBA_re-assembly_contigs.fa_assembly.RAST.CDS.429_mRNA, bin11_IDBA_re-assembly_contigs.fa_assembly.RAST.CDS.429, bin11_IDBA_re-assembly_contigs.fa_assembly.RAST.CDS.324, bin11_IDBA_re-assembly_contigs.fa_assembly.RAST.CDS.324_mRNA, bin11_IDBA_re-assembly_contigs.fa_assembly.RAST.CDS.1507, bin11_IDBA_re-assembly_contigs.fa_assembly.RAST.CDS.912_mRNA, bin11_IDBA_re-assembly_contigs.fa_assembly.RAST.CDS.185_mRNA, bin11_IDBA_re-assembly_contigs.fa_assembly.RAST.CDS.2395_mRNA, bin11_IDBA_re-assembly_contigs.fa_assembly.RAST.CDS.2392_mRNA, bin11_IDBA_re-assembly_contigs.fa_assembly.RAST.CDS.2092_mRNA, bin11_IDBA_re-assembly_contigs.fa_assembly.RAST.CDS.2667_mRNA, bin11_IDBA_re-assembly_contigs.fa_assembly.RAST.CDS.649, bin11_IDBA_re-assembly_contigs.fa_assembly.RAST.CDS.3224, bin11_IDBA_re-assembly_contigs.fa_assembly.RAST.CDS.2395, bin11_IDBA_re-assembly_contigs.fa_assembly.RAST.CDS.186, bin11_IDBA_re-assembly_contigs.fa_assembly.RAST.CDS.2934, bin11_IDBA_re-assembly_contigs.fa_assembly.RAST.CDS.3288, bin11_IDBA_re-assembly_contigs.fa_assembly.RAST.CDS.185, bin11_IDBA_re-assembly_contigs.fa_assembly.RAST.CDS.912, bin11_IDBA_re-assembly_contigs.fa_assembly.RAST.CDS.2092, bin11_IDBA_re-assembly_contigs.fa_assembly.RAST.CDS.470, bin11_IDBA_re-assembly_contigs.fa_assembly.RAST.CDS.2611_mRNA, bin11_IDBA_re-assembly_contigs.fa_assembly.RAST.CDS.2392, bin11_IDBA_re-assembly_contigs.fa_assembly.RAST.CDS.1099, bin11_IDBA_re-assembly_contigs.fa_assembly.RAST.CDS.1099_mRNA, bin11_IDBA_re-assembly_contigs.fa_assembly.RAST.CDS.154_mRNA, bin11_IDBA_re-assembly_contigs.fa_assembly.RAST.CDS.468, bin11_IDBA_re-assembly_contigs.fa_assembly.RAST.CDS.3288_mRNA, bin11_IDBA_re-assembly_contigs.fa_assembly.RAST.CDS.186_mRNA, bin11_IDBA_re-assembly_contigs.fa_assembly.RAST.CDS.2667, bin11_IDBA_re-assembly_contigs.fa_assembly.RAST.CDS.3224_mRNA, bin11_IDBA_re-assembly_contigs.fa_assembly.RAST.CDS.1826_mRNA, bin11_IDBA_re-assembly_contigs.fa_assembly.RAST.CDS.154, bin11_IDBA_re-assembly_contigs.fa_assembly.RAST.CDS.2611, bin11_IDBA_re-assembly_contigs.fa_assembly.RAST.CDS.469, bin11_IDBA_re-assembly_contigs.fa_assembly.RAST.CDS.1826, bin11_IDBA_re-assembly_contigs.fa_assembly.RAST.CDS.1507_mRNA, bin11_IDBA_re-assembly_contigs.fa_assembly.RAST.CDS.1147_mRNA, bin11_IDBA_re-assembly_contigs.fa_assembly.RAST.CDS.1147, bin11_IDBA_re-assembly_contigs.fa_assembly.RAST.CDS.2546_mRNA, bin11_IDBA_re-assembly_contigs.fa_assembly.RAST.CDS.1254_mRNA, bin11_IDBA_re-assembly_contigs.fa_assembly.RAST.CDS.1254, bin11_IDBA_re-assembly_contigs.fa_assembly.RAST.CDS.1253, bin11_IDBA_re-assembly_contigs.fa_assembly.RAST.CDS.1253_mRNA, bin11_IDBA_re-assembly_contigs.fa_assembly.RAST.CDS.2083_mRNA, bin11_IDBA_re-assembly_contigs.fa_assembly.RAST.CDS.2546, bin11_IDBA_re-assembly_contigs.fa_assembly.RAST.CDS.2897, bin11_IDBA_re-assembly_contigs.fa_assembly.RAST.CDS.2083, bin11_IDBA_re-assembly_contigs.fa_assembly.RAST.CDS.2897_mRNA, bin11_IDBA_re-assembly_contigs.fa_assembly.RAST.CDS.2010_mRNA, bin11_IDBA_re-assembly_contigs.fa_assembly.RAST.CDS.2625, bin11_IDBA_re-assembly_contigs.fa_assembly.RAST.CDS.2626, bin11_IDBA_re-assembly_contigs.fa_assembly.RAST.CDS.2011_mRNA, bin11_IDBA_re-assembly_contigs.fa_assembly.RAST.CDS.2010, bin11_IDBA_re-assembly_contigs.fa_assembly.RAST.CDS.1376, bin11_IDBA_re-assembly_contigs.fa_assembly.RAST.CDS.2626_mRNA, bin11_IDBA_re-assembly_contigs.fa_assembly.RAST.CDS.1376_mRNA, bin11_IDBA_re-assembly_contigs.fa_assembly.RAST.CDS.2625_mRNA, bin11_IDBA_re-assembly_contigs.fa_assembly.RAST.CDS.2011, bin11_IDBA_re-assembly_contigs.fa_assembly.RAST.CDS.2809_mRNA, bin11_IDBA_re-assembly_contigs.fa_assembly.RAST.CDS.2809, bin11_IDBA_re-assembly_contigs.fa_assembly.RAST.CDS.3214_mRNA, bin11_IDBA_re-assembly_contigs.fa_assembly.RAST.CDS.3214, bin11_IDBA_re-assembly_contigs.fa_assembly.RAST.CDS.3213, bin11_IDBA_re-assembly_contigs.fa_assembly.RAST.CDS.3213_mRNA, bin11_IDBA_re-assembly_contigs.fa_assembly.RAST.CDS.1130_mRNA, bin11_IDBA_re-assembly_contigs.fa_assembly.RAST.CDS.1130, bin11_IDBA_re-assembly_contigs.fa_assembly.RAST.CDS.824, bin11_IDBA_re-assembly_contigs.fa_assembly.RAST.CDS.824_mRNA, bin11_IDBA_re-assembly_contigs.fa_assembly.RAST.CDS.820, bin11_IDBA_re-assembly_contigs.fa_assembly.RAST.CDS.2012, bin11_IDBA_re-assembly_contigs.fa_assembly.RAST.CDS.2012_mRNA